One subsystem of AGORA2 Haemophilus influenzae Rd KW20, a genome-scale metabolic model of Haemophilus influenzae Rd KW20, version 2.01: 3 reactions and 3 genes.
Reactions are grouped by the subsystem they have in other AGORA2 strains.

- 2-Oxoglutarate + L-alanine ⇌ L-glutamate + Pyruvate in the cytoplasm. L-Alanine Transaminase (EC 2.6.1.2), encoded by 71421.8.302.peg. Rhea 19456; KEGG R00258; MetaNetX MNXR95698.
- ATP + L-glutamate + Ammonium → ADP + L-glutamine + proton + hydrogenphosphate in the cytoplasm. Glutamine Synthetase (EC 6.3.1.2), encoded by 71421.8.906_18.peg. Rhea 16172; KEGG R00253; MetaNetX MNXR100024.
- D-Glutamate ⇌ L-glutamate in the cytoplasm. glutamate racemase (EC 5.1.1.3), encoded by 71421.8.1822.peg. MetaNetX MNXR31606.

Subsystem: Glutamate metabolism